# Tryptophan metabolism - Bacillus sp. E25
KEGG pathway baez00380
Organism: Bacillus sp. E25 (Prokaryotes > Bacteria > Bacilli > Bacillus)
Genes are placed on KEGG's reference pathway by orthology. The organism may not use every step.
Class: Metabolism > Amino acid metabolism

## Reactions
* L-Tryptophan => L-Formylkynurenine. L-Tryptophan + Oxygen <=> L-Formylkynurenine (R00678, EC 1.13.11.11). Catalysed by tryptophan 2,3-dioxygenase: kynA (DPQ26_15195).
* L-Formylkynurenine => L-Kynurenine. L-Formylkynurenine + H2O <=> Formate + L-Kynurenine (R01959, EC 3.5.1.9). Catalysed by arylformamidase: kynB (DPQ26_15200).
* 3-Hydroxy-L-kynurenine => 3-Hydroxyanthranilate. 3-Hydroxy-L-kynurenine + H2O <=> 3-Hydroxyanthranilate + L-Alanine (R02668, EC 3.7.1.3). Catalysed by kynureninase: kynU (DPQ26_15205).
* 3-Hydroxyanthranilate => Cinnavalininate. 2 3-Hydroxyanthranilate + 4 Oxygen <=> Cinnavalininate + 2 Superoxide + 2 Hydrogen peroxide + 2 H+ (R02670, EC 1.11.1.6). Catalysed by catalase: DPQ26_04525, DPQ26_06210, DPQ26_16425, DPQ26_26820.
* Indole-3-acetaldehyde => Indole-3-acetate. Indole-3-acetaldehyde + NAD+ + H2O <=> Indole-3-acetate + NADH + H+ (R02678, EC 1.2.1.3). Catalysed by aldehyde dehydrogenase (NAD+): DPQ26_06880, DPQ26_15580, DPQ26_20595.
* L-Tryptophan => Indolepyruvate. L-Tryptophan + H2O + Oxygen <=> Indolepyruvate + Ammonia + Hydrogen peroxide (R00677, EC 1.4.3.2). Catalysed by L-amino-acid oxidase: DPQ26_09740, DPQ26_10200.
* (Indol-3-yl)acetamide => Indole-3-acetate. (Indol-3-yl)acetamide + H2O <=> Indole-3-acetate + Ammonia (R03096, EC 3.5.1.4). Catalysed by amidase: DPQ26_09725, DPQ26_10420, DPQ26_14230.
* L-Formylkynurenine => Formylanthranilate. L-Formylkynurenine + H2O <=> Formylanthranilate + L-Alanine (R03936, EC 3.7.1.3). Catalysed by kynureninase: kynU.
* Formylanthranilate => Anthranilate. Formylanthranilate + H2O <=> Formate + Anthranilate (R00988, EC 3.5.1.9). Catalysed by arylformamidase: kynB.
* L-Kynurenine => Anthranilate. L-Kynurenine + H2O <=> Anthranilate + L-Alanine (R00987, EC 3.7.1.3). Catalysed by kynureninase: kynU.
* 2-Oxoadipate => Glutaryl-CoA. 2-Oxoadipate + CoA + NAD+ <=> Glutaryl-CoA + CO2 + NADH + H+ (R01933, EC 1.2.1.-). Catalysed by dihydrolipoyl dehydrogenase: lpdA (DPQ26_15275), lpdA (DPQ26_22745), lpdA (DPQ26_23740); 2-oxoglutarate dehydrogenase E2 component (dihydrolipoamide succinyltransferase): DPQ26_06775.
* Acetoacetyl-CoA => Acetyl-CoA. 2 Acetyl-CoA <=> CoA + Acetoacetyl-CoA (R00238, EC 2.3.1.9). Catalysed by acetyl-CoA C-acetyltransferase: DPQ26_20955, DPQ26_23020, DPQ26_29700.
* 5-Hydroxy-N-formylkynurenine => 5-Hydroxykynurenine. 5-Hydroxy-N-formylkynurenine + H2O <=> 5-Hydroxykynurenine + Formate (R04911, EC 3.5.1.9). Catalysed by arylformamidase: kynB.
* 5-Hydroxyindoleacetaldehyde => 5-Hydroxyindoleacetate. 5-Hydroxyindoleacetaldehyde + NAD+ + H2O <=> 5-Hydroxyindoleacetate + H+ + NADH (R04903, EC 1.2.1.3). Catalysed by aldehyde dehydrogenase (NAD+): DPQ26_06880, DPQ26_15580, DPQ26_20595.
* Melatonin => 6-Hydroxymelatonin. Melatonin + [Reduced NADPH---hemoprotein reductase] + Oxygen <=> 6-Hydroxymelatonin + [Oxidized NADPH---hemoprotein reductase] + H2O (R03629, EC 1.14.14.1). Catalysed by cytochrome P450 / NADPH-cytochrome P450 reductase: DPQ26_18860.
